Secondary transporters in Streptomyces coelicolor A3(2)
Subsystem of scoGEM, a genome-scale metabolic model of Streptomyces coelicolor A3(2). It holds 1 reaction.
The model file names no subsystems; reactions are grouped by the subsystem or pathway that their identifiers have in BiGG, VMH, KEGG or MetaCyc, so a group may be only a fragment of its pathway.

1. 2-dehydro-3-deoxy-D-gluconate transport via proton symport, reversible
   2-Dehydro-3-deoxy-D-gluconate [extracellular] + H+ [extracellular] <-> 2-Dehydro-3-deoxy-D-gluconate [cytoplasm] + H+ [cytoplasm]
   MetaNetX MNXR138207